Gut microbiome atlas model msp_0340, a genome-scale metabolic model of [Clostridium] leptum (metagenomic species pangenome msp_0340): subsystems with one or two reactions
The model file names no subsystems; reactions are grouped by the subsystem or pathway that their identifiers have in BiGG, VMH, KEGG or MetaCyc, so a group may be only a fragment of its pathway.

(aminomethyl)phosphonate degradation
1. Pyrophosphate phosphohydrolase, EC 3.6.1.1
   H2O + PPi -> 2 Phosphate + 2 H+  (cytosol)

nylon-6 oligomer degradation
1. N-(6-Aminohexanoyl)-6-aminohexanoate amidohydrolase, EC 3.5.1.46
   H2O + N-(6-Aminohexanoyl)-6-aminohexanoate <-> 2 Epsilcapramine  (cytosol)

pyruvate fermentation to acetate and lactate I
1. pyruvate:NAD+ 2-oxidoreductase (CoA-acetylating), EC 1.2.4.1, 1.8.1.4, 2.3.1.12, 1.2.1.51
   NAD + CoA + Pyruvate -> NADH + CO2 + Acetyl-CoA  (cytosol)

superoxide radicals degradation
1. Superoxide:superoxide oxidoreductase, EC 1.15.1.1
   2 O2- -> O2 + H2O2  (cytosol)

glucose and glucose-1-phosphate degradation
1. D-Glucose-1-phosphate phosphohydrolase, EC 3.1.3.10
   H2O + Glucose-1-phosphate -> Phosphate + D-Glucose + H+  (cytosol)

D-Alanine metabolism
1. L-Alanine racemase, EC 5.1.1.1
   L-Alanine <-> D-Alanine  (cytosol)
2. D-AlanineD-Alanine ligase (ADP-forming), EC 6.3.2.4
   ATP + 2 D-Alanine -> ADP + Phosphate + H+ + Ala-Ala  (cytosol)

Synthesis and degradation of ketone bodies
1. (S)-3-Hydroxy-3-methylglutaryl-CoA acetoacetate-lyase, EC 4.1.3.4
   HMG-CoA <-> Acetyl-CoA + Acetoacetate  (cytosol)
2. Succinyl-CoA:3-oxo-acid CoA-transferase, EC 2.8.3.5
   Succinyl-CoA + Acetoacetate <-> Succinate + Acetoacetyl-CoA  (cytosol)

superpathway of chorismate metabolism
1. GTP 7,8-8,9-dihydrolase, EC 3.5.4.16
   H2O + GTP -> Formate + H+ + 7,8-Dihydroneopterin 3'-triphosphate  (cytosol)

beta-Alanine metabolism
1. L-Aspartate 1-carboxy-lyase, EC 4.1.1.11, 4.1.1.15
   L-Aspartate + H+ -> CO2 + beta-Alanine  (cytosol)
2. 3-Aminopropanoate:2-oxoglutarate aminotransferase, EC 2.6.1.19, 2.6.1.55
   2-Oxoglutarate + beta-Alanine <-> L-Glutamate + 3-Oxopropanoate  (cytosol)

S-methyl-5-thio-alpha-D-ribose 1-phosphate degradation II
1. O-Acetyl-L-homoserine acetate-lyase (adding methanethiol), EC 2.5.1.49, 4.2.99.10
   MTTL + O-Acetyl-L-homoserine -> Acetate + L-Methionine + H+  (cytosol)

sorbitol biosynthesis II
1. D-Glucose:D-fructose oxidoreductase, EC 1.1.99.28
   D-Glucose + D-Fructose -> Gluconolactone + Sorbitol  (cytosol)

beta-alanine biosynthesis II
1. Propanoate:CoA ligase (AMP-forming), EC 6.2.1.17, 6.2.1.1
   ATP + CoA + H+ + Propionate -> PPi + AMP + Propionyl-CoA  (cytosol)

glycerol degradation V
1. Phosphoenolpyruvate:glycerone phosphotransferase, EC 2.7.1.121
   Phosphoenolpyruvate + Glycerone -> Pyruvate + Glycerone-phosphate  (cytosol)

Carbon fixation in photosynthetic organisms
1. D-Fructose 6-phosphate:D-glyceraldehyde-3-phosphate glycolaldehyde, EC 2.2.1.1
   D-fructose-6-phosphate + Glyceraldehyde3-phosphate <-> D-Xylulose5-phosphate + D-Erythrose4-phosphate  (cytosol)
2. Sedoheptulose 1,7-bisphosphate D-glyceraldehyde-3-phosphate-lyase, EC 4.1.2.13
   Sedoheptulose 1,7-bisphosphate <-> Glycerone-phosphate + D-Erythrose4-phosphate  (cytosol)

superpathway of (Kdo)2-lipid A biosynthesis
1. D-Arabinose-5-phosphate ketol-isomerase, EC 5.3.1.13
   D-Arabinose5-phosphate <-> D-Ribulose5-phosphate  (cytosol)

D-arabinose degradation II
1. D-Arabinose ketol-isomerase, EC 5.3.1.3
   D-Arabinose <-> D-Ribulose  (cytosol)

4-hydroxyphenylacetate degradation
1. 4-hydroxy-2-oxo-heptandioate succinate semialdehyde-lyase, EC 4.1.2.-
   4-Hydroxy-2-ketopimelate <-> Pyruvate + 4-Oxobutanoate  (cytosol)

sedoheptulose bisphosphate bypass
1. ATP:Sedoheptulose 7-phosphate 1-phosphotransferase, EC 2.7.1.11
   ATP + Sedoheptulose7-phosphate -> ADP + Sedoheptulose 1,7-bisphosphate  (cytosol)

Retinol metabolism
1. Retinol:NAD+ oxidoreductase, EC 1.1.1.105, 1.1.1.1
   NADH + H+ + Retinal -> NAD + Retinol  (cytosol)

L-lysine biosynthesis I
1. L-Aspartate-4-semialdehyde hydro-lyase (adding pyruvate and, EC 4.2.1.52
   Pyruvate + L-Aspartate4-semialdehyde -> 2 H2O + H+ + Dihydrodipicolinate  (cytosol)

Cyanoamino acid metabolism
1. amygdalin beta-glucosidase, EC 3.2.1.117
   H2O + (R)-Amygdalin -> D-Glucose + (R)-Prunasin  (cytosol)
2. (R)-Prunasin beta-D-glucohydrolase, EC 3.2.1.118
   H2O + (R)-Prunasin -> D-Glucose + Mandelonitrile  (cytosol)

methylglyoxal degradation VI
1. (R)-Propane-1,2-diol:NAD+ oxidoreductase, EC 1.1.1.77
   NADH + H+ + D-Lactaldehyde -> NAD + (R)-1,2-Propanediol  (cytosol)

superpathway of seleno-compound metabolism
1. O3-Acetyl-L-serine acetate-lyase (adding hydrogen sulfide), EC 2.5.1.47
   O-Acetyl-L-serine + Selenide <-> Acetate + H+ + Selenocysteine  (cytosol)

D-Arginine and D-ornithine metabolism
1. D-threo-2,4-diaminopentanoate:NADP+ oxidoreductase(phosphorylating), EC 1.2.1.12, 1.4.1.12
   H2O + NADP + 2,4-Diaminopentanoate <-> NADPH + NH3 + H+ + 2-Amino-4-oxopentanoate  (cytosol)

enterobacterial common antigen biosynthesis
1. dTDP-4-amino-4,6-dideoxy-D-galactose:2-oxoglutarate aminotransferase, EC 2.6.1.59, 2.6.1.33
   2-Oxoglutarate + dTDP-4-amino-4,6-dideoxy-D-galactose -> L-Glutamate + dTDP-4-oxo-6-deoxy-D-glucose  (cytosol)

lactose degradation II
1. 3-Ketolactose galactohydrolase, EC 3.2.1.23
   H2O + 3-Ketolactose -> beta-D-Glucose + 3-Keto-beta-D-galactose  (cytosol)

Phenylpropanoid biosynthesis
1. beta-D-Glucosyl-2-coumarinate glucohydrolase, EC 3.2.1.21
   H2O + beta-D-Glucosyl-2-coumarinate -> D-Glucose + 2-Coumarinate  (cytosol)
2. S-adenosyl-L-methionine:caffeoyl-CoA 3-O-methyltransferase, EC 2.1.1.104
   S-Adenosyl-L-methionine + 5-Hydroxyferuloyl-CoA <-> S-Adenosyl-homocysteine + H+ + Sinapoyl-CoA  (cytosol)

galactitol degradation
1. galactitol-1-phosphate:NAD+ oxidoreductase, EC 1.1.1.251
   NAD + Galactitol 1-phosphate <-> NADH + H+ + L-Tagatose 6-phosphate  (cytosol)

Caprolactam degradation
1. 6-Hydroxyhexanoate:NADP+ oxidoreductase, EC 1.1.1.2
   NADPH + H+ + 6-Oxohexanoate -> NADP + 6-Hydroxyhexanoate  (cytosol)

Chlorocyclohexane and chlorobenzene degradation
1. Chloroacetic acid halidohydrolase, EC 3.8.1.2, 3.8.1.3
   H2O + Chloroacetic acid <-> H+ + Cl- + Glycolate  (cytosol)

Styrene degradation
1. rxn03798, EC 2.8.3.1
   Acetate + Lactoyl-CoA <-> Acetyl-CoA + L-Lactate  (cytosol)

Butirosin and neomycin biosynthesis
1. FMNH2:NADP+ oxidoreductase, EC 1.5.1.29
   NADPH + FMN + H+ -> NADP + FMNH2  (cytosol)

glycolysis V (Pyrococcus)
1. ADP:D-glucose 6-phosphotransferase, EC 2.7.1.147
   ADP + D-Glucose -> AMP + D-glucose-6-phosphate  (cytosol)

Isoflavonoid biosynthesis
1. vestitone:NADP+ oxidoreductase, EC 1.3.1.45
   NADPH + H+ + 2'-Hydroformononetin <-> NADP + Vestitone  (cytosol)

Biosynthesis of ansamycins
1. sedoheptulose-7-phosphate:D-glyceraldehyde-3-phosphate, EC 2.2.1.1
   ribose-5-phosphate + Aminofructose 6-phosphate -> Sedoheptulose7-phosphate + Iminoerythrose 4-phosphate  (cytosol)
2. rxn04447
   NADH + H+ + UDP-3-ketoglucose -> NAD + UDP-glucose  (cytosol)

Biosynthesis of vancomycin group antibiotics
1. rxn04482
   FMN + (S)-4-Hydroxymandelate -> FMNH2 + 4-Hydroxybenzoylformate  (cytosol)

Naphthalene degradation
1. alcohol:NAD+ oxidoreductase, EC 1.1.1.1
   NADH + H+ + 1-Naphthaldehyde -> NAD + 1-Naphthalenemethanol  (cytosol)
2. alcohol:NAD+ oxidoreductase, EC 1.1.1.1
   NADH + H+ + 2-Naphthaldehyde -> NAD + (2-Naphthyl)methanol  (cytosol)

Metabolism of xenobiotics by cytochrome P450
1. 1,2-Dihydronaphthalene-1,2-diol dehydrogenase, EC 1.3.1.20
   NADP + 1,2-Dihydronaphthalene-1,2-diol -> NADPH + H+ + 1,2-Naphthalenediol  (cytosol)
2. Trichloroethanol:NAD+ oxidoreductase, EC 1.1.1.1
   NADH + H+ + Chloral hydrate -> H2O + NAD + Trichloroethanol  (cytosol)

formaldehyde oxidation II (glutathione-dependent)
1. S-(hydroxymethyl)glutathione:NADP+ oxidoreductase, EC 1.1.1.284
   NADP + S-(Hydroxymethyl)glutathione -> NADPH + H+ + S-Formylglutathione  (cytosol)

glycine betaine biosynthesis IV (from glycine)
1. S-adenosyl-L-methionine:sarcosine N-methyltransferase, EC 2.1.1.156, 2.1.1.157
   S-Adenosyl-L-methionine + Sarcosine -> S-Adenosyl-homocysteine + H+ + Dimethylglycine  (cytosol)
2. S-adenosyl-L-methionine:N,N-dimethylglycine N-methyltransferase, EC 2.1.1.157
   S-Adenosyl-homocysteine + H+ + BET -> S-Adenosyl-L-methionine + Dimethylglycine  (cytosol)

kojibiose degradation
1. 2-alpha-D-glucosyl-D-glucose:phosphate beta-D-glucosyltransferase, EC 2.4.1.230
   Phosphate + H+ + 2-alpha-D-Glucosyl-D-glucose <-> D-Glucose + beta-D-Glucose 1-phosphate  (cytosol)

long-chain fatty acid activation
1. fatty-acid--CoA ligase (tetradecanoate), EC 6.2.1.3
   ATP + CoA + H+ + Myristic acid -> PPi + AMP + Myristoyl-CoA  (cytosol)

Fatty Acid Degradation
1. primary_alcohol:NAD+ oxidoreductase, EC 1.1.1.1, 1.1.1.71
   NADH + H+ + RCHO -> NAD + 1-Alcohol  (cytosol)
2. Rubredoxin:NAD+ oxidoreductase, EC 1.18.1.1, 1.18.1.4
   NAD + Reduced rubredoxin <-> NADH + H+ + Oxidized rubredoxin  (cytosol)

N-Glycan biosynthesis
1. GDPmannose:dolichyl-phosphate O-beta-D-mannosyltransferase, EC 2.4.1.83
   GDP-mannose + Dolichyl phosphate <-> GDP + Dolichyl phosphate D-mannose  (cytosol)

S-adenosyl-L-methionine cycle I
1. S-(5-deoxy-D-ribos-5-yl)-L-homocysteine homocysteine-lyase, EC 4.4.1.21
   S-Ribosylhomocysteine -> Homocysteine + 4-5-dihydroxy-2-3-pentanedione  (cytosol)

Ether lipid metabolism
1. Acetyl-CoA:1-alkyl-sn-glycero-3-phosphate 2-O-acetyltransferase, EC 2.3.1.51
   Acyl-CoA + 1-Alkyl-sn-glycero-3-phosphate -> CoA + 2-Acyl-1-alkyl-sn-glycero-3-phosphate  (cytosol)

Glycosphingolipid biosynthesis - ganglio series
1. N-Acetyl-D-galactosaminyl-(N-acetylneuraminyl)-D-galactosyl-D-, EC 3.2.1.52
   H2O + GM2 -> N-Acetyl-D-chondrosamine + GM3  (cytosol)

arsenate detoxification I (glutaredoxin)
1. S-adenosyl-L-methionine:methylarsonite As-methyltransferase, EC 2.1.1.137
   S-Adenosyl-L-methionine + Methylarsonite <-> S-Adenosyl-homocysteine + 2 H+ + Cacodylate  (cytosol)

Penicillin and cephalosporin biosynthesis
1. Penicillin hydrolase, EC 3.5.2.6
   H2O + Penam -> H+ + Penicilloic acid  (cytosol)

UREA CYCLE
1. rxn07456, EC 6.3.5.5
   2 ATP + NH3 + H2CO3 -> 2 ADP + Phosphate + H+ + Carbamoylphosphate  (cytosol)

vancomycin resistance I
1. D-Ala-D-Ala dipeptidase, EC 3.4.13.22, 3.4.17.14
   H2O + Ala-Ala <-> 2 D-Alanine  (cytosol)

Biosynthesis of unsaturated fatty acids
1. rxn07573, EC 1.1.1.-
   NADPH + H+ + 3-Oxostearoyl-CoA -> NADP + 3-Hydroxystearoyl-CoA  (cytosol)

Lipoic acid metabolism
1. ATP:lipoate adenylyltransferase, EC 2.7.7.63
   ATP + H+ + Lipoate <-> PPi + Lipoyl-AMP  (cytosol)
2. rxn07585, EC 2.7.7.63
   Lipoyl-AMP + Apoprotein -> AMP + H+ + Protein N6-(lipoyl)lysine  (cytosol)

superpathway of cytosolic glycolysis (plants), pyruvate dehydrogenase and TCA cycle
1. 2-Oxogluterate dehydrogenase, EC 1.2.4.2, 1.8.1.4, 2.3.1.61
   NAD + CoA + 2-Oxoglutarate -> NADH + CO2 + Succinyl-CoA  (cytosol)

superpathway of fatty acid biosynthesis II (plant)
1. enoyl-[acyl-carrier-protein] reductase (NADH) (n-C16:0), EC 1.3.1.9
   NADH + H+ + (2E)-Hexadecenoyl-[acp] -> NAD + Palmitoyl-ACP  (cytosol)

superpathway of branched chain amino acid biosynthesis
1. ketol-acid reductoisomerase (2-Acetolactate), EC 1.1.1.86
   NADPH + H+ + 2-Aceto-2-hydroxybutanoate -> NADP + 2,3-Dihydroxy-3-methylvalerate  (cytosol)

spermine and spermidine degradation I
1. Spermidine acetyltransferase, EC 2.3.1.57
   Acetyl-CoA + Spermidine -> CoA + H+ + N1-Acetylspermidine  (cytosol)

superpathway of phospholipid biosynthesis I (bacteria)
1. stearoyl-glycerol-3-phosphate O-acyltransferase, EC 2.3.1.15
   Glycerol-3-phosphate + strcoa -> CoA + 1-octadecanoyl-sn-glycerol 3-phosphate  (cytosol)

Flavone and flavonol biosynthesis
1. beta-D-glucuronoside glucuronosohydrolase, EC 3.2.1.31
   H2O + Luteolin 7-O-[beta-D-glucuronosyl-(1->2)-beta-D-glucuronide]-4'-O-beta-D- glucuronide -> Glucuronate + Luteolin 7-O-beta-D-diglucuronide  (cytosol)

1,5-anhydrofructose degradation
1. 1,5-anhydro-D-mannitol:NADP+ oxidoreductase, EC 1.1.1.292
   NADPH + H+ + 1,5-Anhydro-D-fructose -> NADP + 1,5-Anhydro-D-mannitol  (cytosol)

sulfide oxidation III (persulfide dioxygenase)
1. S-sulfanylglutathione:oxygen oxidoreductase, EC 1.13.11.18
   H2O + O2 + S-Sulfanylglutathione -> GSH + Sulfite  (cytosol)

ketogluconate metabolism
1. 2-dehydro-L-idonate:NADP+ 5-oxidoreductase, EC 1.1.1.274
   NADP + L-Sorbosonate <-> NADPH + H+ + 2,5-diketo-D-gluconate  (cytosol)

ATP biosynthesis
1. ATP synthase (four protons for one ATP) (periplasm), EC 3.6.3.14, 7.1.2.2
   ADP [cytosol] + Phosphate [cytosol] + 4 H+ [extracellularC] -> H2O [cytosol] + ATP [cytosol] + 3 H+ [cytosol]

L-leucine degradation I
1. 4-Methyl-2-oxopentanoate:NAD+ oxidoreductase, EC 1.2.1.25
   ADP + Phosphate + Isovaleryl-CoA -> ATP + CoA + Isovaleric acid  (cytosol)